# O-Antigen nucleotide sugar biosynthesis - Bifidobacterium dentium JCM 1195 = DSM 20436
KEGG pathway bdn00541
Organism: Bifidobacterium dentium JCM 1195 = DSM 20436 (Prokaryotes > Bacteria > Actinomycetota > Bifidobacterium)
Genes are placed on KEGG's reference pathway by orthology. The organism may not use every step.
Class: Metabolism > Glycan biosynthesis and metabolism

dTDP-L-Rha biosynthesis, Glc-1P => dTDP-L-Rha (module M00793, complete in this genome):
(1) D-Glucose 1-phosphate => dTDP-glucose. dTTP + D-Glucose 1-phosphate <=> Diphosphate + dTDP-glucose (R02328, EC 2.7.7.24). Catalysed by glucose-1-phosphate thymidylyltransferase: BBDE_1759.
(2) dTDP-glucose => dTDP-4-oxo-6-deoxy-D-glucose. dTDP-glucose <=> dTDP-4-oxo-6-deoxy-D-glucose + H2O (R06513, EC 4.2.1.46). Catalysed by dTDP-glucose 4,6-dehydratase: BBDE_1761.
(3) dTDP-4-oxo-6-deoxy-D-glucose <=> dTDP-4-dehydro-beta-L-rhamnose (R06514, EC 5.1.3.13). Catalysed by dTDP-4-dehydrorhamnose 3,5-epimerase/reductase: BBDE_1760.
(4) dTDP-4-dehydro-beta-L-rhamnose => dTDP-L-rhamnose. dTDP-L-rhamnose + NADP+ <=> dTDP-4-dehydro-beta-L-rhamnose + NADPH + H+ (R02777, EC 1.1.1.133). Catalysed by dTDP-4-dehydrorhamnose 3,5-epimerase/reductase: BBDE_1760.

Further reactions:
- UDP-glucose => UDP-glucuronate. UDP-glucose + H2O + 2 NAD+ <=> UDP-glucuronate + 2 NADH + 2 H+ (R00286, EC 1.1.1.22). Catalysed by UDPglucose 6-dehydrogenase: BBDE_1914.
- D-Mannose 1-phosphate <=> GDP-mannose. GTP + D-Mannose 1-phosphate <=> Diphosphate + GDP-mannose (R00885, EC 2.7.7.13). Catalysed by mannose-1-phosphate guanylyltransferase: BBDE_0319.
- D-Glucose 1-phosphate <=> UDP-glucose. UTP + D-Glucose 1-phosphate <=> Diphosphate + UDP-glucose (R00289, EC 2.7.7.9). Catalysed by UTP--glucose-1-phosphate uridylyltransferase: BBDE_1110.
- N-Acetyl-alpha-D-glucosamine 1-phosphate => UDP-N-acetyl-alpha-D-glucosamine. UTP + N-Acetyl-alpha-D-glucosamine 1-phosphate <=> Diphosphate + UDP-N-acetyl-alpha-D-glucosamine (R00416, EC 2.7.7.23). Catalysed by bifunctional UDP-N-acetylglucosamine pyrophosphorylase / glucosamine-1-phosphate N-acetyltransferase: BBDE_1176.

Other genes on the map:
- BBDE_0507: UDP-glucose 4-epimerase [K01784; EC 5.1.3.2]
- BBDE_0234: putative UDP-galactopyranose mutase [K01854; EC 5.4.99.9]
- BBDE_0497: putative mannose-6-phosphate isomerase [K01809; EC 5.3.1.8]

Modules complete in this genome:
- dTDP-L-Rha biosynthesis, Glc-1P => dTDP-L-Rha (M00793)
